One subsystem of blankName (saracardoso/Metabolic_Models), a genome-scale metabolic model of Homo sapiens: 10 reactions and 3 genes.

1. 3- (4-Hydroxyphenyl-)Lactate Formation
   4-hydroxyphenylpyruvate + H+ + NADH -> NAD+ + 4-hydroxyphenyllactate  (mitochondria)
   Evidence: PMID 11583838, 12232327

2. 4-Hydroxycinnamate Formation
   4-hydroxyphenyllactate -> H2O + 4-coumarate  (mitochondria)
   Evidence: PMID 11583838, 12232327

3. P-Coumaroyl Coenzyme A Formation, EC 6.2.1.12
   ATP + CoA + 4-coumarate -> AMP + PPi + 4-coumaroyl-CoA  (mitochondria)
   Evidence: PMID 11583838, 12232327

4. 4-Hydroxybenzoyl Coenzyme A Formation
   CoA + H2O + NAD+ + 4-coumaroyl-CoA -> acetyl-CoA + H+ + NADH + 4-hydroxybenzoyl-CoA  (mitochondria)
   Evidence: PMID 11583838, 12232327

5. 4-Hydroxybenzoate Formation
   H2O + 4-hydroxybenzoyl-CoA -> 4-hydroxybenzoate + CoA + H+  (mitochondria)
   Evidence: PMID 11583838, 12232327

6. Hydroxylation of 3-Decaprenyl-4-Hydroxybenzoate (NADH)
   3-decaprenyl-4-hydroxybenzoate + H+ + NADH + O2 -> 3,4-dihydroxy-5-all-trans-decaprenylbenzoate + H2O + NAD+  (mitochondria)
   Evidence: PMID 11051212

7. Ubiquinone Biosynthesis Monooxgenase Coq6
   2-methoxy-6-(all-trans-decaprenyl)phenol + O2 -> H2O + 2-Decaprenyl-6-Methoxy-1,4-Benzoquinone  (mitochondria)
   Genes: COQ6
   Evidence: PMID 11051212, 1965190, 7380842

8. Ubiquinone Biosynthesis Methyltransferase Coq5
   SAM + 2-Decaprenyl-6-Methoxy-1,4-Benzoquinone -> H+ + SAH + 2-Decaprenyl-6-Methoxy-3-Methyl-1,4-Benzoquinone  (mitochondria)
   Evidence: PMID 10777520, 1965190, 7380842

9. Ubiquinone Biosynthesis Coq7, EC 3.1.1.1
   H+ + NADPH + O2 + 2-Decaprenyl-6-Methoxy-3-Methyl-1,4-Benzoquinone -> H2O + NADP+ + 2-Decaprenyl-5-Hydroxy-6-Methoxy-3-Methyl-1,4-Benzoquinone  (mitochondria)
   Genes: COQ7
   Evidence: PMID 11051212, 1965190, 7380842

10. Methyltransferase Coq3
   SAM + 2-Decaprenyl-5-Hydroxy-6-Methoxy-3-Methyl-1,4-Benzoquinone -> H+ + SAH + ubiquinone  (mitochondria)
   Genes: COQ3
   Evidence: PMID 10777520, 11051212, 1965190, 7380842

Genes: COQ3, COQ6, COQ7

Subsystem: Ubiquinone synthesis